Thiamine metabolism in Helicobacter pylori J166
Subsystem of 102611.3 (emmamglass/Bacterial_Pathogens_GENRE_Database), a genome-scale metabolic model of Helicobacter pylori J166. It holds 10 reactions and 8 genes.
The model file names no subsystems; reactions are grouped by the subsystem or pathway that their identifiers have in BiGG, VMH, KEGG or MetaCyc, so a group may be only a fragment of its pathway.
The model names genes by KEGG entries, such as hpyb:HPOKI102_06815. These are probably homologs, not this organism's own genes.

1. Thiamin Hydrolase (rxn32104_c), EC 3.5.99.2
   Toxopyrimidine + 4-Methyl-5--2-hydroxyethyl-thiazole → Thiamin + H2O  (cytosol)
   Genes: hpyb:HPOKI102_06815

2. Thiamine Pyrophosphokinase (rxn32226_c), EC 2.7.6.2
   ATP + Thiamin ⇌ AMP + TPP + H+  (cytosol)
   Genes: hca:HPPC18_06455

3. Thiamin Diphosphate Phosphohydrolase (rxn31790_c), EC 3.6.1.15
   H2O + TPP ⇌ Phosphate + H+ + Thiamine phosphate  (cytosol)
   Genes: psuu:Psuf_007680

4. ATP:thiamin-phosphate phosphotransferase (rxn38718_c), EC 2.7.4.16
   Thiamine phosphate + ATP → TPP + ADP  (cytosol)
   Genes: vpr:Vpar_1042

5. Tmp-Ppase (rxn29006_c), EC 2.5.1.3
   4-Amino-2-methyl-5-diphosphomethylpyrimidine + H+ + 4-Methyl-5--2-phosphoethyl-thiazole ⇌ PPi + Thiamine phosphate  (cytosol)
   Genes: hpa:HPAG1_0828

6. Rxnqt-4191.D (rxn33098_c), EC 3.1.3.-, 3.1.3.100, 3.1.3.2
   H2O + Thiamine phosphate → Phosphate + H+ + Thiamin  (cytosol)
   Genes: psuu:Psuf_007680

7. Hydroxyethylthiazole Kinase (rxn31983_c), EC 2.7.1.50
   ATP + 4-Methyl-5--2-hydroxyethyl-thiazole ⇌ 4-Methyl-5--2-phosphoethyl-thiazole + ADP + H+  (cytosol)
   Genes: hpb:HELPY_0510

8. Hydroxymethylpyrimidine Kinase (Phosphorylating) (rxn28046_c), EC 2.7.1.49
   ATP + Toxopyrimidine ⇌ ADP + H+ + 4-Amino-5-phosphomethyl-2-methylpyrimidine  (cytosol)
   Genes: hpa:HPAG1_0829

9. Hydroxymethylpyrimidine Phosphokinase (rxn28109_c), EC 2.7.4.7
   4-Amino-5-phosphomethyl-2-methylpyrimidine + ATP ⇌ ADP + 4-Amino-2-methyl-5-diphosphomethylpyrimidine  (cytosol)
   Genes: hpa:HPAG1_0829

10. 1-Deoxy-D-Xylulose-5-Phosphate Synthase (rxn27845_c), EC 2.2.1.7
   Pyruvate + H+ + Glyceraldehyde3-phosphate → CO2 + 1-deoxy-D-xylulose5-phosphate  (cytosol)
   Genes: heo:C694_01795